# De Novo Triacylglycerol Biosynthesis TG(21:0/10:0/i-22:0) (SMP0035312, PW036214)

Organism: Homo sapiens
Category: Metabolic

## Description
A triglyceride (TG, triacylglycerol, TAG, or triacylglyceride) is an ester derived from glycerol and three fatty acids. Triglycerides are the main constituents of body fat in humans and other animals, as well as vegetable fat. They are also present in the blood to enable the bidirectional transference of adipose fat and blood glucose from the liver, and are a major component of human skin oils. (Wikipedia) De novo biosynthesis of triglycerides is also known as the phosphatidic acid pathway, and it is mainly associated with the liver and adipose tissue. All membrane-localized enzymes are coloured dark green in the image. First, dihydroxyacetone phosphate (or glycerone phosphate) from glycolysis is used by the cytosolic enzyme glycerol-3-phosphate dehydrogenase [NAD(+)] to synthesize sn-glycerol 3-phosphate. Second, the mitochondrial outer membrane enzyme glycerol-3-phosphate acyltransferase esterifies an acyl-group to the sn-1 position of sn-glycerol 3-phosphate to form 1-acyl-sn-glycerol 3-phosphate (lysophosphatidic acid or LPA). The next three steps are localized to the endoplasmic reticulum membrane. The enzyme 1-acyl-sn-glycerol-3-phosphate acyltransferase converts LPA into phosphatidic acid (1,2-diacyl-sn-glycerol 3-phosphate) by esterifying an acyl-group to the sn-2 position of the glycerol backbone. Next, magnesium-dependent phosphatidate phosphatase catalyzes the conversion of phosphatidic acid into diacylglycerol. Last, the enzyme diacylglycerol O-acyltransferase synthesizes triacylglycerol from diacylglycerol and a fatty acyl-CoA.

## Steps
1. NADH + Dihydroxyacetone phosphate + Hydrogen Ion => NAD + Glycerol 3-phosphate; catalysed by Glycerol-3-phosphate dehydrogenase [NAD(+)], cytoplasmic (GPD1)
2. Heneicosanoyl-CoA + Glycerol 3-phosphate => Coenzyme A + LPA(21:0/0:0); catalysed by Glycerol-3-phosphate acyltransferase 1, mitochondrial (GPAM)
3. LPA(21:0/0:0) + Decanoyl-CoA => Coenzyme A + PA(21:0/10:0); catalysed by 1-acyl-sn-glycerol-3-phosphate acyltransferase alpha (AGPAT1)
4. Water + PA(21:0/10:0) => DG(21:0/10:0/0:0) + Phosphate; catalysed by Phosphatidate phosphatase LPIN1 (LPIN1)
5. DG(21:0/10:0/0:0) + Isodocosanoyl-CoA => TG(21:0/10:0/i-22:0) + Coenzyme A; catalysed by Diacylglycerol O-acyltransferase 1 (DGAT1)

## Linked pathways
Glycolysis via Dihydroxyacetone phosphate

## Proteins
Glycerol-3-phosphate acyltransferase 1, mitochondrial (GPAM, Q9HCL2); Glycerol-3-phosphate dehydrogenase [NAD(+)], cytoplasmic (GPD1, P21695); 1-acyl-sn-glycerol-3-phosphate acyltransferase alpha (AGPAT1, Q99943); Diacylglycerol O-acyltransferase 1 (DGAT1, O75907); Phosphatidate phosphatase LPIN1 (LPIN1, Q14693)

## Metabolites
Coenzyme A; DG(21:0/10:0/0:0); Decanoyl-CoA; Dihydroxyacetone phosphate; Glycerol 3-phosphate; Heneicosanoyl-CoA; Hydrogen Ion; Isodocosanoyl-CoA; LPA(21:0/0:0); NAD; NADH; PA(21:0/10:0); Phosphate; TG(21:0/10:0/i-22:0); Water

## References
PMID 18238778, PMID 21873652, PMID 16214399, PMID 8944226, PMID 24549054, PMID 7772607, PMID 14702039, PMID 17974005